2702.518 (emmamglass/bacterialvaginosis_interactions): Fatty acid biosynthesis
Organism: Gardnerella vaginalis
33 reactions and 5 genes.
The model file names no subsystems; reactions are grouped by the subsystem or pathway that their identifiers have in BiGG, VMH, KEGG or MetaCyc, so a group may be only a fragment of its pathway.
Gene identifiers with a prefix, such as gvh:HMPREF9231_0834, appear to be sequence matches in KEGG and can belong to other species.

1. Acyl-Coenzyme A Ligase (rxn37337_c), EC 6.2.1.3
   CoA + Palmitate + ATP -> AMP + Palmitoyl-CoA + PPi + H+  (cytosol)
   Genes: gvh:HMPREF9231_0834 or gvg:HMPREF0421_20805 or gvh:HMPREF9231_0620

2. 3-Oxo-Dodecanoyl-[Acyl-Carrier Protein] Reductase (rxn38489_c), EC 1.1.1.100, 2.3.1.85, 2.3.1.86
   D-3-Hydroxydodecanoyl-[acp] + NADP <-> 3-oxododecanoyl-acp + NADPH  (cytosol)
   Genes: gvh:HMPREF9231_0305

3. 3-oxo-dodecanoyl-[acyl-carrier protein] synthase (rxn38487_c), EC 2.3.1.179, 2.3.1.180, 2.3.1.41
   Decanoyl-ACP + Malonyl-acyl-carrierprotein- <-> CO2 + 3-oxododecanoyl-acp + ACP  (cytosol)
   Genes: gvh:HMPREF9231_0305

4. 3-oxoacyl-[acyl-carrier-protein] synthase (rxn31276_c), EC 2.3.1.179, 2.3.1.180, 2.3.1.41
   Myristoyl-ACP + Malonyl-acyl-carrierprotein- <-> 3-oxohexadecanoyl-acp + ACP + CO2  (cytosol)
   Genes: gvh:HMPREF9231_0305

5. (3R)-3-Hydroxypalmitoyl-[acyl-carrier-protein]:NADP+ oxidoreductase (rxn31257_c), EC 1.1.1.100, 2.3.1.85, 2.3.1.86
   R-3-hydroxypalmitoyl-acyl-carrierprotein- + NADP + 2 H+ <-> NADPH + 3-oxohexadecanoyl-acp  (cytosol)
   Genes: gvh:HMPREF9231_0305

6. Acetoacetyl-[Acyl-Carrier Protein] Synthase (rxn37965_c), EC 2.3.1.179, 2.3.1.180, 2.3.1.41
   Acetyl-ACP + Malonyl-acyl-carrierprotein- <-> Acetoacetyl-ACP + CO2 + ACP  (cytosol)
   Genes: gvh:HMPREF9231_0305

7. (3R)-3-Hydroxybutanoyl-[acyl-carrier protein]:NADP+ oxidoreductase (rxn31254_c), EC 1.1.1.100, 2.3.1.85, 2.3.1.86
   (R)-3-Hydroxybutanoyl-[acyl-carrier protein] + NADP <-> NADPH + Acetoacetyl-ACP  (cytosol)
   Genes: gvh:HMPREF9231_0305

8. 3-Oxoacyl-[Acyl-Carrier-Protein] Synthase Homolog (rxn30096_c), EC 2.3.1.-, 2.3.1.179, 2.3.1.41
   hexadecanoyl-acp + H+ + Malonyl-acyl-carrierprotein- <-> 3-Oxostearoyl-[acp] + CO2 + ACP  (cytosol)
   Genes: gvh:HMPREF9231_0305

9. Beta-Ketoacyl-Acp Synthetase (rxn38490_c), EC 2.3.1.179, 2.3.1.180, 2.3.1.41
   Dodecanoyl-ACP + Malonyl-acyl-carrierprotein- <-> CO2 + 3-oxotetradecanoyl-acp + ACP  (cytosol)
   Genes: gvh:HMPREF9231_0305

10. 3-Oxo-Meristoyl-[Acyl-Carrier Protein] Reductase (rxn38492_c), EC 1.1.1.100, 2.3.1.85, 2.3.1.86
   HMA + NADP <-> 3-oxotetradecanoyl-acp + NADPH  (cytosol)
   Genes: gvh:HMPREF9231_0305

11. FabD (rxn30156_c), EC 2.3.1.39, 2.3.1.85, 2.3.1.86
   Malonyl-CoA + H+ + ACP <-> CoA + Malonyl-acyl-carrierprotein-  (cytosol)
   Genes: gvh:HMPREF9231_0305

12. 3-oxo-decanoyl-[acyl-carrier protein] synthase (rxn38486_c), EC 2.3.1.179, 2.3.1.180, 2.3.1.41
   Octanoyl-ACP + Malonyl-acyl-carrierprotein- <-> 3-oxodecanoyl-acp + CO2 + ACP  (cytosol)
   Genes: gvh:HMPREF9231_0305

13. (3R)-3-Hydroxydecanoyl-[acyl-carrier-protein]:NADP+ oxidoreductase (rxn31255_c), EC 1.1.1.100, 2.3.1.85, 2.3.1.86
   (R)-3-Hydroxydecanoyl-[acyl-carrier protein] + NADP <-> NADPH + H+ + 3-oxodecanoyl-acp  (cytosol)
   Genes: gvh:HMPREF9231_0305

14. 3-oxoacyl-[acyl-carrier-protein] synthase III, beta-ketoacyl-ACP synthase III / 3-ketoacyl-acyl carrier protein synthase III (KAS III) (rxn31225_c), EC 2.3.1.179, 2.3.1.180, 2.3.1.38
   Acetyl-CoA + ACP <-> CoA + Acetyl-ACP  (cytosol)
   Genes: gvh:HMPREF9231_0305

15. 3-oxo-hexanoyl-[acyl-carrier protein] synthase (rxn38482_c), EC 2.3.1.179, 2.3.1.180, 2.3.1.41
   Butyryl-ACP + Malonyl-acyl-carrierprotein- <-> 3-Oxohexanoyl-[acp] + CO2 + ACP  (cytosol)
   Genes: gvh:HMPREF9231_0305

16. 3-Hydroxyhexanoyl-[Acyl-Carrier Protein] Reductase (rxn38484_c), EC 1.1.1.100, 2.3.1.85, 2.3.1.86
   NADP + D-3-Hydroxyhexanoyl-[acp] <-> NADPH + 3-Oxohexanoyl-[acp]  (cytosol)
   Genes: gvh:HMPREF9231_0305

17. 3-oxo-octanoyl-[acyl-carrier protein] synthase (rxn38485_c), EC 2.3.1.179, 2.3.1.180, 2.3.1.41
   H+ + Hexanoyl-ACP + Malonyl-acyl-carrierprotein- <-> CO2 + 3-oxooctanoyl-acp + ACP  (cytosol)
   Genes: gvh:HMPREF9231_0305

18. (3R)-3-Hydroxyoctanoyl-[acyl-carrier-protein]:NADP+ oxidoreductase (rxn31256_c), EC 1.1.1.100, 2.3.1.85, 2.3.1.86
   (R)-3-Hydroxyoctanoyl-[acyl-carrier protein] + NADP <-> 3-oxooctanoyl-acp + NADPH + H+  (cytosol)
   Genes: gvh:HMPREF9231_0305

19. Trans Dodec-2-Enoyl-[Acp] Reductase (rxn25749_c), EC 1.3.1.9, 2.3.1.86
   Dodecanoyl-ACP + NAD <-> (2E)-Dodecenoyl-[acp] + NADH + 2 H+  (cytosol)
   Genes: gvh:HMPREF9231_0305

20. Fatty-Acid Synthase (rxn31325_c), EC 2.3.1.85, 2.3.1.86, 4.2.1.58
   D-3-Hydroxydodecanoyl-[acp] <-> H2O + (2E)-Dodecenoyl-[acp]  (cytosol)
   Genes: gvh:HMPREF9231_0305

21. 2enoyl-acp reductase (c10:0) (rxn31272_c), EC 1.3.1.9, 2.3.1.86
   Decanoyl-ACP + NAD <-> (2E)-Decenoyl-[acp] + NADH + 2 H+  (cytosol)
   Genes: gvh:HMPREF9231_0305

22. Fatty-Acid Synthase (rxn31324_c), EC 2.3.1.85, 2.3.1.86, 4.2.1.58
   (R)-3-Hydroxydecanoyl-[acyl-carrier protein] <-> H2O + H+ + (2E)-Decenoyl-[acp]  (cytosol)
   Genes: gvh:HMPREF9231_0305

23. Fatty-Acid Synthase (rxn31323_c), EC 2.3.1.85, 2.3.1.86, 4.2.1.58
   (R)-3-Hydroxyoctanoyl-[acyl-carrier protein] <-> (2E)-Octenoyl-[acp] + H2O  (cytosol)
   Genes: gvh:HMPREF9231_0305

24. Trans Oct-2-Enoyl-[Acp] Reductase (rxn25746_c), EC 1.3.1.9, 2.3.1.86
   Octanoyl-ACP + NAD <-> NADH + H+ + (2E)-Octenoyl-[acp]  (cytosol)
   Genes: gvh:HMPREF9231_0305

25. Fatty-Acid Synthase (rxn31326_c), EC 2.3.1.85, 2.3.1.86, 4.2.1.59
   HMA <-> (2E)-Tetradecenoyl-[acp] + H2O  (cytosol)
   Genes: gvh:HMPREF9231_0305

26. C-acyltransferase(decarboxylating, oxoacyl- and enoyl-reducing) (rxn31275_c), EC 1.3.1.9, 2.3.1.86
   NAD + Myristoyl-ACP <-> NADH + 2 H+ + (2E)-Tetradecenoyl-[acp]  (cytosol)
   Genes: gvh:HMPREF9231_0305

27. 2enoyl-acp reductase (c16:0) (rxn31277_c), EC 1.3.1.9, 2.3.1.86
   NAD + hexadecanoyl-acp <-> (2E)-Hexadecenoyl-[acp] + NADH + H+  (cytosol)
   Genes: gvh:HMPREF9231_0305

28. Fatty-Acid Synthase (rxn31327_c), EC 2.3.1.85, 2.3.1.86, 4.2.1.61
   2 H+ + R-3-hydroxypalmitoyl-acyl-carrierprotein- <-> H2O + (2E)-Hexadecenoyl-[acp]  (cytosol)
   Genes: gvh:HMPREF9231_0305

29. Trans Hex-2-Enoyl-[Acp]-Reductase (rxn25745_c), EC 1.3.1.9, 2.3.1.86
   Hexanoyl-ACP + NAD <-> (2E)-Hexenoyl-[acp] + NADH + H+  (cytosol)
   Genes: gvh:HMPREF9231_0305

30. Fatty-Acid Synthase (rxn31322_c), EC 2.3.1.85, 2.3.1.86, 4.2.1.58
   D-3-Hydroxyhexanoyl-[acp] <-> H2O + (2E)-Hexenoyl-[acp]  (cytosol)
   Genes: gvh:HMPREF9231_0305

31. 2enoyl-acp reductase (c4:0) (rxn31253_c), EC 1.3.1.9, 2.3.1.86
   Butyryl-ACP + NAD <-> But-2-enoyl-[acyl-carrier protein] + NADH + 2 H+  (cytosol)
   Genes: gvh:HMPREF9231_0305

32. Crotonoyl-[Acyl-Carrier-Protein] Hydratase (rxn31321_c), EC 4.2.1.58
   (R)-3-Hydroxybutanoyl-[acyl-carrier protein] <-> H2O + But-2-enoyl-[acyl-carrier protein]  (cytosol)
   Genes: gvh:HMPREF9231_0305

33. ACCOACr (rxn38011_c), EC 6.4.1.2
   ATP + Acetyl-CoA + H2CO3 -> ADP + Phosphate + H+ + Malonyl-CoA  (cytosol)
   Genes: gvh:HMPREF9231_0303

Genes: gvh:HMPREF9231_0834, gvg:HMPREF0421_20805, gvh:HMPREF9231_0620, gvh:HMPREF9231_0305, gvh:HMPREF9231_0303